One subsystem of AGORA2 Klebsiella pneumoniae subsp pneumoniae KPNIH14, a genome-scale metabolic model of Klebsiella pneumoniae subsp pneumoniae KPNIH14, version 2.01: 137 reactions and 22 genes (part 1 of 2).
Reactions are grouped by the subsystem they have in other AGORA2 strains.

- Flavin adenine dinucleotide oxidized + Hexanoyl-CoA (n-C6:0CoA) → Flavin adenine dinucleotide reduced + trans-Hex-2-enoyl-CoA in the cytoplasm. acyl-CoA dehydrogeanse (hexanoyl-CoA), irreversible, encoded by KPNIH14_RS26430 or KPNIH14_RS26440 or WP_004151338.1.
- Flavin adenine dinucleotide oxidized + Octanoyl-CoA (n-C8:0CoA) ⇌ Flavin adenine dinucleotide reduced + trans-Oct-2-enoyl-CoA in the cytoplasm. acyl-CoA dehydrogenase (octanoyl-CoA) (EC 1.3.3.6, 1.3.8.7, 1.3.8.8), encoded by KPNIH14_RS26430 or KPNIH14_RS26440 or WP_004151338.1.
- (S)-3-Hydroxyoctanoyl-CoA ⇌ Water + trans-Oct-2-enoyl-CoA in the cytoplasm. 3-hydroxyacyl-CoA dehydratase (3-hydroxyoctanoyl-CoA) (EC 4.2.1.17), encoded by KPNIH14_RS17555 or KPNIH14_RS06625.
- Decanoyl-CoA (n-C10:0CoA) + Flavin adenine dinucleotide oxidized ⇌ trans-Dec-2-enoyl-CoA + Flavin adenine dinucleotide reduced in the cytoplasm. acyl-CoA dehydrogenase (decanoyl-CoA) (EC 1.3.99.3), encoded by KPNIH14_RS26430 or WP_004151338.1 or KPNIH14_RS26440.
- (S)-3-Hydroxydecanoyl-CoA ⇌ trans-Dec-2-enoyl-CoA + Water in the cytoplasm. 3-hydroxyacyl-CoA dehydratase (3-hydroxydecanoyl-CoA) (EC 4.2.1.17), encoded by KPNIH14_RS17555 or KPNIH14_RS06625.
- Dodecanoyl-CoA (n-C12:0CoA) + Flavin adenine dinucleotide oxidized ⇌ trans-Dodec-2-enoyl-CoA + Flavin adenine dinucleotide reduced in the cytoplasm. acyl-CoA dehydrogenase (dodecanoyl-CoA) (EC 1.3.3.6, 1.3.8.7, 1.3.8.8), encoded by KPNIH14_RS26440 or WP_004151338.1 or KPNIH14_RS26430.
- (S)-3-Hydroxydodecanoyl-CoA ⇌ trans-Dodec-2-enoyl-CoA + Water in the cytoplasm. 3-hydroxyacyl-CoA dehydratase (3-hydroxydodecanoyl-CoA) (EC 4.2.1.17), encoded by KPNIH14_RS06625 or KPNIH14_RS17555.
- 10-methyl-trans-undec-2-enoyl-ACP + proton + Nicotinamide adenine dinucleotide - reduced → 10-methyl-undecanoyl-ACP + Nicotinamide adenine dinucleotide in the cytoplasm. 10-methyl-trans-undec-2-enoyl-ACPNAD+ oxidoreductase (A-specific) (EC 1.3.1.9), encoded by KPNIH14_RS05700.
- 10-methyl-undecanoyl-ACP + proton + Malonyl-[acyl-carrier protein] → 12-methyl-3-oxo-tridecanoyl-ACP + acyl carrier protein + Carbon dioxide in the cytoplasm. 10-methyl-undecanoyl-ACPmalonyl-[acyl-carrier-protein] C-acyltransferase (decarboxylating) (EC 2.3.1.41), encoded by KPNIH14_RS11885 and (KPNIH14_RS11865 or KPNIH14_RS10350).
- 12-methyl-3-oxo-tridecanoyl-ACP + proton + Nicotinamide adenine dinucleotide phosphate - reduced ⇌ 12-methyl-3-hydroxy-tridecanoyl-ACP + Nicotinamide adenine dinucleotide phosphate in the cytoplasm. 12-methyl-3-oxo-tridecanoyl-ACPNADP+ oxidoreductase (EC 1.1.1.100), encoded by KPNIH14_RS22665 or KPNIH14_RS14830 or KPNIH14_RS25800 or KPNIH14_RS09335 or KPNIH14_RS11875.
- acyl carrier protein + Carbon dioxide + Water + Myristoyl-ACP (n-C14:0ACP) + 2 Nicotinamide adenine dinucleotide phosphate → Dodecanoyl-ACP (n-C12:0ACP) + 3 proton + Malonyl-[acyl-carrier protein] + 2 Nicotinamide adenine dinucleotide phosphate - reduced in the cytoplasm. Fatty-acyl-ACP synthase (n-C14:0ACP), reversed, no gene assigned.
- Dodecanoyl-ACP (n-C12:0ACP) + proton + Malonyl-[acyl-carrier protein] → 3-Oxotetradecanoyl-[acyl-carrier protein] + acyl carrier protein + Carbon dioxide in the cytoplasm. 3-oxoacyl-[acyl-carrier-protein] synthase (n-C14:0) (EC 2.3.1.41), encoded by (KPNIH14_RS11885 and (KPNIH14_RS11865 or KPNIH14_RS10350)) or KPNIH14_RS17605.
- 3-Oxotetradecanoyl-[acyl-carrier protein] + proton + Nicotinamide adenine dinucleotide phosphate - reduced ⇌ (R)-3-Hydroxytetradecanoyl-[acyl-carrier protein] + Nicotinamide adenine dinucleotide phosphate in the cytoplasm. 3-oxoacyl-[acyl-carrier-protein] reductase (n-C14:0) (EC 1.1.1.100), encoded by KPNIH14_RS22665 or KPNIH14_RS14830 or KPNIH14_RS25800 or KPNIH14_RS09335 or KPNIH14_RS11875.
- (R)-3-Hydroxytetradecanoyl-[acyl-carrier protein] → Water + trans-Tetradec-2-enoyl-[acyl-carrier protein] in the cytoplasm. 3-hydroxyacyl-[acyl-carrier-protein] dehydratase (n-C14:0) (EC 4.2.1.59), no gene assigned.
- proton + Nicotinamide adenine dinucleotide - reduced + trans-Tetradec-2-enoyl-[acyl-carrier protein] → Myristoyl-ACP (n-C14:0ACP) + Nicotinamide adenine dinucleotide in the cytoplasm. enoyl-[acyl-carrier-protein] reductase (NADH) (n-C14:0) (EC 1.3.1.9), encoded by KPNIH14_RS05700.
- proton + Malonyl-[acyl-carrier protein] + Myristoyl-ACP (n-C14:0ACP) → 3-Oxohexadecanoyl-[acyl-carrier protein] + acyl carrier protein + Carbon dioxide in the cytoplasm. 3-oxoacyl-[acyl-carrier-protein] synthase (n-C16:0) (EC 2.3.1.41), encoded by ((KPNIH14_RS10350 or KPNIH14_RS11865) and KPNIH14_RS11885) or KPNIH14_RS17605.
- 3-Oxohexadecanoyl-[acyl-carrier protein] + proton + Nicotinamide adenine dinucleotide phosphate - reduced ⇌ R-3-hydroxypalmitoyl-[acyl-carrier protein] + Nicotinamide adenine dinucleotide phosphate in the cytoplasm. 3-oxoacyl-[acyl-carrier-protein] reductase (n-C16:0) (EC 1.1.1.100), encoded by KPNIH14_RS09335 or KPNIH14_RS11875 or KPNIH14_RS14830 or KPNIH14_RS22665 or KPNIH14_RS25800.
- proton + Malonyl-[acyl-carrier protein] + Octanoyl-ACP (n-C8:0ACP) → 3-Oxodecanoyl-[acyl-carrier protein] + acyl carrier protein + Carbon dioxide in the cytoplasm. 3-oxoacyl-[acyl-carrier-protein] synthase (n-C10:0) (EC 2.3.1.41), encoded by ((KPNIH14_RS10350 or KPNIH14_RS11865) and KPNIH14_RS11885) or KPNIH14_RS17605.
- 3-Oxodecanoyl-[acyl-carrier protein] + proton + Nicotinamide adenine dinucleotide phosphate - reduced ⇌ (R)-3-Hydroxydecanoyl-[acyl-carrier protein] + Nicotinamide adenine dinucleotide phosphate in the cytoplasm. 3-oxoacyl-[acyl-carrier-protein] reductase (n-C10:0) (EC 1.1.1.100), encoded by KPNIH14_RS09335 or KPNIH14_RS11875 or KPNIH14_RS14830 or KPNIH14_RS22665 or KPNIH14_RS25800.
- (R)-3-Hydroxydecanoyl-[acyl-carrier protein] → Water + trans-Dec-2-enoyl-[acyl-carrier protein] in the cytoplasm. 3-hydroxyacyl-[acyl-carrier-protein] dehydratase (n-C10:0) (EC 4.2.1.59), no gene assigned.
- proton + Nicotinamide adenine dinucleotide - reduced + trans-Dec-2-enoyl-[acyl-carrier protein] → Decanoyl-ACP (n-C10:0ACP) + Nicotinamide adenine dinucleotide in the cytoplasm. enoyl-[acyl-carrier-protein] reductase (NADH) (n-C10:0) (EC 1.3.1.9), encoded by KPNIH14_RS05700.
- Decanoyl-ACP (n-C10:0ACP) + proton + Malonyl-[acyl-carrier protein] → 3-Oxododecanoyl-[acyl-carrier protein] + acyl carrier protein + Carbon dioxide in the cytoplasm. 3-oxoacyl-[acyl-carrier-protein] synthase (n-C12:0) (EC 2.3.1.41), encoded by ((KPNIH14_RS11865 or KPNIH14_RS10350) and KPNIH14_RS11885) or KPNIH14_RS17605.
- 3-Oxododecanoyl-[acyl-carrier protein] + proton + Nicotinamide adenine dinucleotide phosphate - reduced ⇌ (R)-3-Hydroxydodecanoyl-[acyl-carrier protein] + Nicotinamide adenine dinucleotide phosphate in the cytoplasm. 3-oxoacyl-[acyl-carrier-protein] reductase (n-C12:0) (EC 1.1.1.100), encoded by KPNIH14_RS09335 or KPNIH14_RS11875 or KPNIH14_RS14830 or KPNIH14_RS22665 or KPNIH14_RS25800.
- (R)-3-Hydroxydodecanoyl-[acyl-carrier protein] → Water + trans-Dodec-2-enoyl-[acyl-carrier protein] in the cytoplasm. 3-hydroxyacyl-[acyl-carrier-protein] dehydratase (n-C12:0) (EC 4.2.1.59), no gene assigned.
- proton + Nicotinamide adenine dinucleotide - reduced + trans-Dodec-2-enoyl-[acyl-carrier protein] → Dodecanoyl-ACP (n-C12:0ACP) + Nicotinamide adenine dinucleotide in the cytoplasm. enoyl-[acyl-carrier-protein] reductase (NADH) (n-C12:0) (EC 1.3.1.9), encoded by KPNIH14_RS05700.
- 10-methyl-dodecanoyl-ACP + proton + Malonyl-[acyl-carrier protein] → 12-methyl-3-oxo-tetra-decanoyl-ACP + acyl carrier protein + Carbon dioxide in the cytoplasm. 10-methyl-dodecanoyl-ACPmalonyl-[acyl-carrier-protein] C-acyltransferase (decarboxylating) (EC 2.3.1.41), encoded by (KPNIH14_RS10350 or KPNIH14_RS11865) and KPNIH14_RS11885.
- 12-methyl-3-oxo-tetra-decanoyl-ACP + proton + Nicotinamide adenine dinucleotide phosphate - reduced ⇌ 12-methyl-3-hydroxy-tetra-decanoyl-ACP + Nicotinamide adenine dinucleotide phosphate in the cytoplasm. 12-methyl-3-oxo-tetra-decanoyl-ACPNADP+ oxidoreductase (EC 1.1.1.100), encoded by KPNIH14_RS14830 or KPNIH14_RS22665 or KPNIH14_RS25800 or KPNIH14_RS09335 or KPNIH14_RS11875.
- 12-methyl-3-hydroxy-tetra-decanoyl-ACP → 12-methyl-trans-tetra-dec-2-enoyl-ACP + Water in the cytoplasm. 12-methyl-3-hydroxy-tetra-decanoyl-ACP hydro-lyase (EC 4.2.1.59), no gene assigned.
- 12-methyl-trans-tetra-dec-2-enoyl-ACP + proton + Nicotinamide adenine dinucleotide - reduced → 12-methyl-tetra-decanoyl-ACP + Nicotinamide adenine dinucleotide in the cytoplasm. 12-methyl-trans-tetra-dec-2-enoyl-ACPNAD+ oxidoreductase (A-specific) (EC 1.3.1.9), encoded by KPNIH14_RS05700.
- 12-methyl-tetra-decanoyl-ACP + proton + Malonyl-[acyl-carrier protein] → 14-methyl-3-oxo-hexa-decanoyl-ACP + acyl carrier protein + Carbon dioxide in the cytoplasm. 12-methyl-tetra-decanoyl-ACPmalonyl-[acyl-carrier-protein] C-acyltransferase (decarboxylating) (EC 2.3.1.41), encoded by KPNIH14_RS11885 and (KPNIH14_RS10350 or KPNIH14_RS11865).
- 14-methyl-3-oxo-hexa-decanoyl-ACP + proton + Nicotinamide adenine dinucleotide phosphate - reduced ⇌ 14-methyl-3-hydroxy-hexa-decanoyl-ACP + Nicotinamide adenine dinucleotide phosphate in the cytoplasm. 14-methyl-3-oxo-hexa-decanoyl-ACPNADP+ oxidoreductase (EC 1.1.1.100), encoded by KPNIH14_RS25800 or KPNIH14_RS22665 or KPNIH14_RS14830 or KPNIH14_RS11875 or KPNIH14_RS09335.
- 14-methyl-3-hydroxy-hexa-decanoyl-ACP → 14-methyl-trans-hexa-dec-2-enoyl-ACP + Water in the cytoplasm. 14-methyl-3-hydroxy-hexa-decanoyl-ACP hydro-lyase (EC 4.2.1.59), no gene assigned.
- 14-methyl-trans-hexa-dec-2-enoyl-ACP + proton + Nicotinamide adenine dinucleotide - reduced → 14-methyl-hexa-decanoyl-ACP + Nicotinamide adenine dinucleotide in the cytoplasm. 14-methyl-trans-hexa-dec-2-enoyl-ACPNAD+ oxidoreductase (A-specific) (EC 1.3.1.9), encoded by KPNIH14_RS05700.
- 11-methyl-dodecanoyl-ACP + proton + Malonyl-[acyl-carrier protein] → 13-methyl-3-oxo-tetra-decanoyl-ACP + acyl carrier protein + Carbon dioxide in the cytoplasm. 11-methyl-dodecanoyl-ACPmalonyl-[acyl-carrier-protein] C-acyltransferase (decarboxylating) (EC 2.3.1.41), encoded by (KPNIH14_RS10350 or KPNIH14_RS11865) and KPNIH14_RS11885.
- 13-methyl-3-oxo-tetra-decanoyl-ACP + proton + Nicotinamide adenine dinucleotide phosphate - reduced ⇌ 13-methyl-3-hydroxy-tetra-decanoyl-ACP + Nicotinamide adenine dinucleotide phosphate in the cytoplasm. 13-methyl-3-oxo-tetra-decanoyl-ACPNADP+ oxidoreductase (EC 1.1.1.100), encoded by KPNIH14_RS11875 or KPNIH14_RS09335 or KPNIH14_RS25800 or KPNIH14_RS14830 or KPNIH14_RS22665.
- 13-methyl-3-hydroxy-tetra-decanoyl-ACP → 13-methyl-trans-tetra-dec-2-enoyl-ACP + Water in the cytoplasm. 13-methyl-3-hydroxy-tetra-decanoyl-ACP hydro-lyase (EC 4.2.1.59), no gene assigned.
- 13-methyl-trans-tetra-dec-2-enoyl-ACP + proton + Nicotinamide adenine dinucleotide - reduced → 13-methyl-tetra-decanoyl-ACP + Nicotinamide adenine dinucleotide in the cytoplasm. 13-methyl-trans-tetra-dec-2-enoyl-ACPNAD+ oxidoreductase (A-specific) (EC 1.3.1.9), encoded by KPNIH14_RS05700.
- 13-methyl-tetra-decanoyl-ACP + proton + Malonyl-[acyl-carrier protein] → 15-methyl-3-oxo-hexa-decanoyl-ACP + acyl carrier protein + Carbon dioxide in the cytoplasm. 13-methyl-tetra-decanoyl-ACPmalonyl-[acyl-carrier-protein] C-acyltransferase (decarboxylating) (EC 2.3.1.41), encoded by KPNIH14_RS11885 and (KPNIH14_RS11865 or KPNIH14_RS10350).
- 15-methyl-3-oxo-hexa-decanoyl-ACP + proton + Nicotinamide adenine dinucleotide phosphate - reduced ⇌ 15-methyl-3-hydroxy-hexa-decanoyl-ACP + Nicotinamide adenine dinucleotide phosphate in the cytoplasm. 15-methyl-3-oxo-hexa-decanoyl-ACPNADP+ oxidoreductase (EC 1.1.1.100), encoded by KPNIH14_RS25800 or KPNIH14_RS14830 or KPNIH14_RS22665 or KPNIH14_RS11875 or KPNIH14_RS09335.
- 15-methyl-3-hydroxy-hexa-decanoyl-ACP → 15-methyl-trans-hexa-dec-2-enoyl-ACP + Water in the cytoplasm. 15-methyl-3-hydroxy-hexa-decanoyl-ACP hydro-lyase (EC 4.2.1.59), no gene assigned.
- 15-methyl-trans-hexa-dec-2-enoyl-ACP + proton + Nicotinamide adenine dinucleotide - reduced → 15-methyl-hexa-decanoyl-ACP + Nicotinamide adenine dinucleotide in the cytoplasm. 15-methyl-trans-hexa-dec-2-enoyl-ACPNAD+ oxidoreductase (A-specific) (EC 1.3.1.9), encoded by KPNIH14_RS05700.
- 12-methyl-tridecanoyl-ACP + proton + Malonyl-[acyl-carrier protein] → 14-methyl-3-oxo-pentadecanoyl-ACP + acyl carrier protein + Carbon dioxide in the cytoplasm. 12-methyl-tridecanoyl-ACPmalonyl-[acyl-carrier-protein] C-acyltransferase (decarboxylating) (EC 2.3.1.41), encoded by KPNIH14_RS11885 and (KPNIH14_RS11865 or KPNIH14_RS10350).
- 14-methyl-3-oxo-pentadecanoyl-ACP + proton + Nicotinamide adenine dinucleotide phosphate - reduced ⇌ 14-methyl-3-hydroxy-pentadecanoyl-ACP + Nicotinamide adenine dinucleotide phosphate in the cytoplasm. 14-methyl-3-oxo-pentadecanoyl-ACPNADP+ oxidoreductase (EC 1.1.1.100), encoded by KPNIH14_RS25800 or KPNIH14_RS22665 or KPNIH14_RS14830 or KPNIH14_RS11875 or KPNIH14_RS09335.
- proton + Malonyl-[acyl-carrier protein] + Palmitoyl-ACP (n-C16:0ACP) → 3-Oxooctadecanoyl-[acyl-carrier protein] + acyl carrier protein + Carbon dioxide in the cytoplasm. 3-oxoacyl-[acyl-carrier-protein] synthase (n-C18:0) (EC 2.3.1.41), encoded by (KPNIH14_RS11865 or KPNIH14_RS10350) and KPNIH14_RS11885.
- 3-Oxooctadecanoyl-[acyl-carrier protein] + proton + Nicotinamide adenine dinucleotide phosphate - reduced ⇌ (R)-3-Hydroxyoctadecanoyl-[acyl-carrier protein] + Nicotinamide adenine dinucleotide phosphate in the cytoplasm. 3-oxoacyl-[acyl-carrier-protein] reductase (n-C18:0) (EC 1.1.1.100), encoded by KPNIH14_RS14830 or KPNIH14_RS22665 or KPNIH14_RS25800 or KPNIH14_RS09335 or KPNIH14_RS11875.
- (R)-3-Hydroxyoctadecanoyl-[acyl-carrier protein] → Water + trans-octadec-2-enoyl-[acyl-carrier protein] in the cytoplasm. 3-hydroxyacyl-[acyl-carrier-protein] dehydratase (n-C18:0) (EC 4.2.1.59), no gene assigned.
- proton + Nicotinamide adenine dinucleotide - reduced + trans-octadec-2-enoyl-[acyl-carrier protein] → Nicotinamide adenine dinucleotide + Octadecanoyl-ACP (n-C18:0ACP) in the cytoplasm. enoyl-[acyl-carrier-protein] reductase (NADH) (n-C18:0) (EC 1.3.1.9), encoded by KPNIH14_RS05700.
- 2-methylpropionyl-ACP,isobutyryl-ACP + proton + Malonyl-[acyl-carrier protein] → 4-methyl-3-oxo-pentanoyl-ACP + acyl carrier protein + Carbon dioxide in the cytoplasm. 2-methylpropionyl-ACPmalonyl-[acyl-carrier-protein] C-acyltransferase (decarboxylating) (EC 2.3.1.41), encoded by KPNIH14_RS11885 and (KPNIH14_RS11865 or KPNIH14_RS10350).
- 4-methyl-3-oxo-pentanoyl-ACP + proton + Nicotinamide adenine dinucleotide phosphate - reduced ⇌ 4-methyl-3-hydroxy-pentanoyl-ACP + Nicotinamide adenine dinucleotide phosphate in the cytoplasm. 4-methyl-3-oxo-pentanoyl-ACPNADP+ oxidoreductase (EC 1.1.1.100), encoded by KPNIH14_RS11875 or KPNIH14_RS09335 or KPNIH14_RS25800 or KPNIH14_RS22665 or KPNIH14_RS14830.
- 3-methylbutanoyl-ACP,isovaleryl-ACP + proton + Malonyl-[acyl-carrier protein] → 5-methyl-3-oxo-hexanoyl-ACP + acyl carrier protein + Carbon dioxide in the cytoplasm. 3-methylbutanoyl-ACPmalonyl-[acyl-carrier-protein] C-acyltransferase (decarboxylating) (EC 2.3.1.41), encoded by KPNIH14_RS11885 and (KPNIH14_RS10350 or KPNIH14_RS11865).
- 5-methyl-3-oxo-hexanoyl-ACP + proton + Nicotinamide adenine dinucleotide phosphate - reduced ⇌ 5-methyl-3-hydroxy-hexanoyl-ACP + Nicotinamide adenine dinucleotide phosphate in the cytoplasm. 5-methyl-3-oxo-hexanoyl-ACPNADP+ oxidoreductase (EC 1.1.1.100), encoded by KPNIH14_RS22665 or KPNIH14_RS14830 or KPNIH14_RS25800 or KPNIH14_RS09335 or KPNIH14_RS11875.
- 5-methyl-3-hydroxy-hexanoyl-ACP → 5-methyl-trans-hex-2-enoyl-ACP + Water in the cytoplasm. 5-methyl-3-hydroxy-hexanoyl-ACP hydro-lyase (EC 4.2.1.59), no gene assigned.
- 5-methyl-trans-hex-2-enoyl-ACP + proton + Nicotinamide adenine dinucleotide - reduced → 5-methyl-hexanoyl-ACP + Nicotinamide adenine dinucleotide in the cytoplasm. 5-methyl-trans-hex-2-enoyl-ACPNAD+ oxidoreductase (A-specific) (EC 1.3.1.9), encoded by KPNIH14_RS05700.
- 5-methyl-hexanoyl-ACP + proton + Malonyl-[acyl-carrier protein] → 7-methyl-3-oxo-octanoyl-ACP + acyl carrier protein + Carbon dioxide in the cytoplasm. 5-methyl-hexanoyl-ACPmalonyl-[acyl-carrier-protein] C-acyltransferase (decarboxylating) (EC 2.3.1.41), encoded by (KPNIH14_RS10350 or KPNIH14_RS11865) and KPNIH14_RS11885.
- 7-methyl-3-oxo-octanoyl-ACP + proton + Nicotinamide adenine dinucleotide phosphate - reduced ⇌ 7-methyl-3-hydroxy-octanoyl-ACP + Nicotinamide adenine dinucleotide phosphate in the cytoplasm. 7-methyl-3-oxo-octanoyl-ACPNADP+ oxidoreductase (EC 1.1.1.100), encoded by KPNIH14_RS25800 or KPNIH14_RS14830 or KPNIH14_RS22665 or KPNIH14_RS11875 or KPNIH14_RS09335.
- 7-methyl-3-hydroxy-octanoyl-ACP → 7-methyl-trans-oct-2-enoyl-ACP + Water in the cytoplasm. 7-methyl-3-hydroxy-octanoyl-ACP hydro-lyase (EC 4.2.1.59), no gene assigned.
- 7-methyl-trans-oct-2-enoyl-ACP + proton + Nicotinamide adenine dinucleotide - reduced → 7-methyl-octanoyl-ACP + Nicotinamide adenine dinucleotide in the cytoplasm. 7-methyl-trans-oct-2-enoyl-ACPNAD+ oxidoreductase (A-specific) (EC 1.3.1.9), encoded by KPNIH14_RS05700.
- 7-methyl-octanoyl-ACP + proton + Malonyl-[acyl-carrier protein] → 9-methyl-3-oxo-decanoyl-ACP + acyl carrier protein + Carbon dioxide in the cytoplasm. 7-methyl-octanoyl-ACPmalonyl-[acyl-carrier-protein] C-acyltransferase (decarboxylating) (EC 2.3.1.41), encoded by (KPNIH14_RS10350 or KPNIH14_RS11865) and KPNIH14_RS11885.
- 9-methyl-3-oxo-decanoyl-ACP + proton + Nicotinamide adenine dinucleotide phosphate - reduced ⇌ 9-methyl-3-hydroxy-decanoyl-ACP + Nicotinamide adenine dinucleotide phosphate in the cytoplasm. 9-methyl-3-oxo-decanoyl-ACPNADP+ oxidoreductase (EC 1.1.1.100), encoded by KPNIH14_RS22665 or KPNIH14_RS14830 or KPNIH14_RS25800 or KPNIH14_RS09335 or KPNIH14_RS11875.
- 9-methyl-3-hydroxy-decanoyl-ACP → 9-methyl-trans-dec-2-enoyl-ACP + Water in the cytoplasm. 9-methyl-3-hydroxy-decanoyl-ACP hydro-lyase (EC 4.2.1.59), no gene assigned.
- 9-methyl-trans-dec-2-enoyl-ACP + proton + Nicotinamide adenine dinucleotide - reduced → 9-methyl-decanoyl-ACP + Nicotinamide adenine dinucleotide in the cytoplasm. 9-methyl-trans-dec-2-enoyl-ACPNAD+ oxidoreductase (A-specific) (EC 1.3.1.9), encoded by KPNIH14_RS05700.
- 9-methyl-decanoyl-ACP + proton + Malonyl-[acyl-carrier protein] → 11-methyl-3-oxo-dodecanoyl-ACP + acyl carrier protein + Carbon dioxide in the cytoplasm. 9-methyl-decanoyl-ACPmalonyl-[acyl-carrier-protein] C-acyltransferase (decarboxylating) (EC 2.3.1.41), encoded by KPNIH14_RS11885 and (KPNIH14_RS11865 or KPNIH14_RS10350).
- 11-methyl-3-oxo-dodecanoyl-ACP + proton + Nicotinamide adenine dinucleotide phosphate - reduced ⇌ 11-methyl-3-hydroxy-dodecanoyl-ACP + Nicotinamide adenine dinucleotide phosphate in the cytoplasm. 11-methyl-3-oxo-dodecanoyl-ACPNADP+ oxidoreductase (EC 1.1.1.100), encoded by KPNIH14_RS22665 or KPNIH14_RS14830 or KPNIH14_RS25800 or KPNIH14_RS09335 or KPNIH14_RS11875.
- 11-methyl-3-hydroxy-dodecanoyl-ACP → 11-methyl-trans-dodec-2-enoyl-ACP + Water in the cytoplasm. 11-methyl-3-hydroxy-dodecanoyl-ACP hydro-lyase (EC 4.2.1.59), no gene assigned.
- 11-methyl-trans-dodec-2-enoyl-ACP + proton + Nicotinamide adenine dinucleotide - reduced → 11-methyl-dodecanoyl-ACP + Nicotinamide adenine dinucleotide in the cytoplasm. 11-methyl-trans-dodec-2-enoyl-ACPNAD+ oxidoreductase (A-specific) (EC 1.3.1.9), encoded by KPNIH14_RS05700.
- 2-methylbutanoyl-ACP,2-methylbutyryl-ACP + proton + Malonyl-[acyl-carrier protein] → 4-methyl-3-oxo-hexanoyl-ACP + acyl carrier protein + Carbon dioxide in the cytoplasm. 4-methyl-3-oxo-hexanoyl-ACPmalonyl-[acyl-carrier-protein] C-acyltransferase (decarboxylating) (EC 2.3.1.41), encoded by KPNIH14_RS11885 and (KPNIH14_RS11865 or KPNIH14_RS10350).
- 4-methyl-3-oxo-hexanoyl-ACP + proton + Nicotinamide adenine dinucleotide phosphate - reduced ⇌ 4-methyl-3-hydroxy-hexanoyl-ACP + Nicotinamide adenine dinucleotide phosphate in the cytoplasm. 4-methyl-3-oxo-hexanoyl-ACPNADP+ oxidoreductase (EC 1.1.1.100), encoded by KPNIH14_RS14830 or KPNIH14_RS22665 or KPNIH14_RS25800 or KPNIH14_RS09335 or KPNIH14_RS11875.

Subsystem: Fatty acid synthesis